Inositol phosphate metabolism in Lactobacillus sanfranciscensis (strain TMW 1.1304)
Subsystem of Path2Models BMID000000141729, a genome-scale metabolic model of Lactobacillus sanfranciscensis (strain TMW 1.1304). It holds 1 reaction and 2 genes.
The model assigns no subsystems; reactions are grouped by the KEGG pathway of their KEGG reaction, so a group may be only a fragment of its pathway. Arrows are two-way because the pipeline did not curate directions.

reaction | equation | compartment | EC | gene rule | PMID
D-glyceraldehyde-3-phosphate aldose-ketose-isomerase | glycerone phosphate ⇌ D-glyceraldehyde 3-phosphate | intracellular | 5.3.1.1 | LSA_05290 or MetaCyc_GIWZ_559_MONOMER | -

Genes: LSA_05290, MetaCyc_GIWZ_559_MONOMER